1262919.0 (lanl/friendlyNets): One carbon pool by folate
Organism: Prevotella sp. CAG:1092
9 reactions and 8 genes.
The model file names no subsystems; reactions are grouped by the subsystem or pathway that their identifiers have in BiGG, VMH, KEGG or MetaCyc, so a group may be only a fragment of its pathway.

reaction | equation | compartment | EC | gene rule | PMID
5-methyltetrahydrofolate:NADP+ oxidoreductase | NADP + 5-Methyltetrahydrofolate <=> NADPH + 5-10-Methylenetetrahydrofolate + H+ | cytosol | 1.5.1.20 | CCZ11445.1 | -
5,10-methylenetetrahydrofolate:NADP+ oxidoreductase | NADP + 5-10-Methylenetetrahydrofolate <=> 5-10-Methenyltetrahydrofolate + NADPH | cytosol | 1.5.1.5 | CCZ11564.1 | -
5,10-Methenyltetrahydrofolate 5-hydrolase(decyclizing) | H2O + 5-10-Methenyltetrahydrofolate <=> H+ + 10-Formyltetrahydrofolate | cytosol | 3.5.4.9 | CCZ11564.1 | -
5-Formiminotetrahydrofolate ammonia-lyase (cyclizing) | NH3 + 5-10-Methenyltetrahydrofolate => 5-Formiminotetrahydrofolate + 2 H+ | cytosol | 4.3.1.4 | CCZ13453.1 | -
S-Aminomethyldihydrolipoylprotein:(6S)-tetrahydrofolate aminomethyltransferase (ammonia-forming) | H2O + 5-10-Methenyltetrahydrofolate <=> H+ + 5-Formyltetrahydrofolate | cytosol | 2.1.2.10 | CCZ11652.1 | -
5-Formyltetrahydrofolate cyclo-ligase (ADP-forming) | 5-Formyltetrahydrofolate + ATP => ADP + Phosphate + 5-10-Methenyltetrahydrofolate | cytosol | 6.3.3.2 | CCZ12492.1 | -
Formate:tetrahydrofolate ligase (ADP-forming) | ATP + Formate + Tetrahydrofolate => ADP + Phosphate + 10-Formyltetrahydrofolate | cytosol | 6.3.4.3 | CCZ12328.1 | -
5,6,7,8-Tetrahydrofolate:NADP+ oxidoreductase | NADP + Tetrahydrofolate <=> NADPH + H+ + Dihydrofolate | cytosol | 1.5.1.3 | CCZ13404.1 or CCZ13288.1 | -
Dihydrofolate:NADP+ oxidoreductase | Dihydrofolate + NADP <=> Folate + NADPH + H+ | cytosol | 1.5.1.3 | CCZ13404.1 or CCZ13288.1 | -

Genes: CCZ11445.1, CCZ11564.1, CCZ13453.1, CCZ12492.1, CCZ12328.1, CCZ11652.1, CCZ13404.1, CCZ13288.1